Galactose metabolism in Fusobacterium nucleatum subsp. animalis D11
Subsystem of AGORA 1.03 Fusobacterium nucleatum subsp. animalis D11, a genome-scale metabolic model of Fusobacterium nucleatum subsp. animalis D11. It holds 4 reactions and 5 genes.

reaction | equation | compartment | EC | gene rule | PMID
Galactokinase | ATP + D-Galactose -> ADP + (2R,3R,4S,5R,6R)-3,4,5-trihydroxy-6-(hydroxymethyl)oxan-2-yl phosphate + H+ | cytosol | - | 556264.3.peg.1203 | -
Galactose-1-Phosphate Uridylyltransferase | (2R,3R,4S,5R,6R)-3,4,5-trihydroxy-6-(hydroxymethyl)oxan-2-yl phosphate + H+ + UTP <-> Diphosphate + UDP-D-galactose(2-) | cytosol | 2.7.7.10, 2.7.7.64 | 556264.3.peg.1201 | -
UDPglucose 4-Epimerase | UDPglucose <-> UDP-D-galactose(2-) | cytosol | 5.1.3.2 | 556264.3.peg.1200 and 556264.3.peg.1693 | -
UTP-Glucose-1-Phosphate Uridylyltransferase | D-Glucose 1-phosphate + H+ + UTP <-> Diphosphate + UDPglucose | cytosol | - | 556264.3.peg.1352 | -

Genes: 556264.3.peg.1203, 556264.3.peg.1201, 556264.3.peg.1352, 556264.3.peg.1200, 556264.3.peg.1693